One subsystem of Lactobacillus rhamnosus PEL5 (Tjmoutinho/Lactobacillus), a genome-scale metabolic model of Lacticaseibacillus rhamnosus: 6 reactions and 1 gene.
The model file names no subsystems; reactions are grouped by the subsystem or pathway that their identifiers have in BiGG, VMH, KEGG or MetaCyc, so a group may be only a fragment of its pathway.

reaction | equation | compartment | EC | gene rule | PMID
Hexanoyl-CoA:acetyl-CoA C-acyltransferase | Acetyl-CoA + Hexanoyl-CoA ⇌ CoA + 3-Oxooctanoyl-CoA | cytosol | 2.3.1.16 | 1457395_._3_._peg_._1184 | -
Octanoyl-CoA:acetyl-CoA C-acyltransferase | Acetyl-CoA + Octanoyl-CoA ⇌ CoA + 3-Oxodecanoyl-CoA | cytosol | 2.3.1.16 | 1457395_._3_._peg_._1184 | -
myristoyl-CoA:acetylCoA C-myristoyltransferase | Acetyl-CoA + Myristoyl-CoA ⇌ CoA + 3-Oxopalmitoyl-CoA | cytosol | 2.3.1.155, 2.3.1.16 | 1457395_._3_._peg_._1184 | -
Decanoyl-CoA:acetyl-CoA C-acyltransferase | Acetyl-CoA + Decanoyl-CoA ⇌ CoA + 3-Oxododecanoyl-CoA | cytosol | 2.3.1.16 | 1457395_._3_._peg_._1184 | -
butanoyl-CoA:acetyl-CoA C-butanoyltransferase | Acetyl-CoA + Butyryl-CoA ⇌ CoA + 3-Oxohexanoyl-CoA | cytosol | 2.3.1.16, 2.3.1.9 | 1457395_._3_._peg_._1184 or 1457395_._3_._peg_._1184 | -
Lauroyl-CoA:acetyl-CoA C-acyltransferase | Acetyl-CoA + Lauroyl-CoA ⇌ CoA + 3-Oxotetradecanoyl-CoA | cytosol | 2.3.1.16 | 1457395_._3_._peg_._1184 | -

Subsystem: Fatty acid elongation